A KEGG organism pathway
Organism: Escherichia coli O17:K52:H18 UMN026 (ExPEC) (Prokaryotes > Bacteria > Enterobacteria > Escherichia)
Genes are placed on KEGG's reference pathway by orthology. The organism may not use every step.

Reactions
- 5-Carboxy-2-pentenoyl-CoA => (3S)-3-Hydroxyadipyl-CoA. 5-Carboxy-2-pentenoyl-CoA + H2O <=> (3S)-3-Hydroxyadipyl-CoA (R06942, EC 4.2.1.17). Catalysed by 3-hydroxyacyl-CoA dehydrogenase / enoyl-CoA hydratase / 3-hydroxybutyryl-CoA epimerase: yfcX (ECUMN_2680); 3-hydroxyacyl-CoA dehydrogenase / enoyl-CoA hydratase / 3-hydroxybutyryl-CoA epimerase / enoyl-CoA isomerase: fadB (ECUMN_4370).
- (3S)-3-Hydroxyadipyl-CoA => 3-Oxoadipyl-CoA. (3S)-3-Hydroxyadipyl-CoA + NAD+ <=> 3-Oxoadipyl-CoA + NADH + H+ (R06941, EC 1.1.1.35). Catalysed by 3-hydroxyacyl-CoA dehydrogenase / enoyl-CoA hydratase / 3-hydroxybutyryl-CoA epimerase: yfcX; 3-hydroxyacyl-CoA dehydrogenase / enoyl-CoA hydratase / 3-hydroxybutyryl-CoA epimerase / enoyl-CoA isomerase: fadB.

Compounds on the reference map, across all species
Cyclohexanone; Cyclohexylamine; Cyclohexanol; 2-Hydroxycyclohexan-1-one; N-(6-Aminohexanoyl)-6-aminohexanoate; epsilon-Caprolactone; 3-Oxoadipyl-CoA; 6-Aminohexanoate; Cyclohexylsulfamate; 6-Hydroxyhexan-6-olide; trans-1,2-Cyclohexanediol; 1,8-Diazacyclotetradecane-2,9-dione; Adipate semialdehyde; 6-Hydroxyhexanoic acid; Adipate; Cyclohexane-1,2-dione; epsilon-Caprolactam; Cyclohexane; N-Cyclohexylformamide; Cyclohexyl isocyanide; cis-1,2-Cyclohexanediol; Adipyl-CoA; 5-Carboxy-2-pentenoyl-CoA; (3S)-3-Hydroxyadipyl-CoA; [N-(6-Aminohexanoyl)]n; 6-Aminohexanoate cyclic oligomer

Name of this pathway: Caprolactam degradation - Escherichia coli O17:K52:H18 UMN026 (ExPEC)
KEGG pathway eum00930
Class: Metabolism > Xenobiotics biodegradation and metabolism

Related pathways
- Benzoate degradation
